output_orthofinder_from_CFT073 (PaulineGHG/aucomana): superpathway of fermentation (Chlamydomonas reinhardtii)
Organism: an organism or community that the file does not name
6 reactions and 14 genes.

1. Acetate kinase
   ATP + acetate ⇌ ADP + acetyl phosphate  (cytosol)
   Genes: (LF82_2233) or (LF82_0017)

2. Phosphate acetyltransferase
   phosphate + acetyl-CoA ⇌ acetyl phosphate + coenzyme A  (cytosol)
   Genes: LF82_1763

3. Alcohol dehydrogenase, propanol-preferring
   ethanol + NAD+ ⇌ acetaldehyde + NADH + H+  (cytosol)
   Genes: (LF82_0737) or (LF82_3344) or (LF82_0036)

4. D-lactate dehydrogenase
   (R)-lactate + NAD+ ⇌ pyruvate + NADH + H+  (cytosol)
   Genes: (LF82_1173) or (LF82_0496)

5. Putative conserved protein
   formate + acetyl-CoA ⇌ pyruvate + coenzyme A  (cytosol)
   Genes: (LF82_1624) or (LF82_2650)

6. Hydrogenase-2
   H2 + 2 an oxidized ferredoxin [iron-sulfur] cluster ⇌ 2 a reduced ferredoxin [iron-sulfur] cluster + 2 H+  (cytosol)
   Genes: (LF82_1057) or (LF82_1050) or (LF82_1062) or (LF82_1049)

Genes: LF82_2233, LF82_0017, LF82_0737, LF82_3344, LF82_0036, LF82_1173, LF82_0496, LF82_1057, LF82_1050, LF82_1062, LF82_1049, LF82_1763, LF82_1624, LF82_2650